A KEGG organism pathway
Organism: Cobetia sp. 4B (Prokaryotes > Bacteria > other Gammaproteobacteria > Cobetia)
The steps and any description are KEGG's general ones. This genome's genes are matched to them by orthology.

[Reaction sequence 1]
(1) Acetyl-[acyl-carrier protein] + Malonyl-[acyl-carrier protein] => Acetoacetyl-[acp]. Acetyl-[acyl-carrier protein] + Malonyl-[acyl-carrier protein] <=> Acetoacetyl-[acp] + CO2 + Acyl-carrier protein (R04355, EC 2.3.1.179, 2.3.1.41). Catalysed by 3-oxoacyl-[acyl-carrier-protein] synthase I: H2O77_13845, fabB (H2O77_16820); 3-oxoacyl-[acyl-carrier-protein] synthase II: fabF (H2O77_04465), H2O77_13860.
(2) Acetoacetyl-[acp] => (3R)-3-Hydroxybutanoyl-[acyl-carrier protein]. (3R)-3-Hydroxybutanoyl-[acyl-carrier protein] + NADP+ <=> Acetoacetyl-[acp] + NADPH + H+ (R04533, EC 1.1.1.100). Catalysed by 3-oxoacyl-[acyl-carrier protein] reductase: H2O77_01110, H2O77_04200, fabG (H2O77_04455), H2O77_10670, H2O77_13690, fabG (H2O77_13855).
(3) (3R)-3-Hydroxybutanoyl-[acyl-carrier protein] => But-2-enoyl-[acyl-carrier protein]. (3R)-3-Hydroxybutanoyl-[acyl-carrier protein] <=> But-2-enoyl-[acyl-carrier protein] + H2O (R04428, EC 4.2.1.59). Catalysed by 3-hydroxyacyl-[acyl-carrier protein] dehydratase / trans-2-decenoyl-[acyl-carrier protein] isomerase: fabA (H2O77_16815); 3-hydroxyacyl-[acyl-carrier-protein] dehydratase: fabZ (H2O77_15935).
(4) But-2-enoyl-[acyl-carrier protein] => Butyryl-[acp]. Butyryl-[acp] + NAD+ <=> But-2-enoyl-[acyl-carrier protein] + NADH + H+ (R04429, EC 1.3.1.9). Catalysed by enoyl-[acyl-carrier protein] reductase / trans-2-enoyl-CoA reductase (NAD+): H2O77_14735.
(5) Butyryl-[acp] + Malonyl-[acyl-carrier protein] => 3-Oxohexanoyl-[acp]. Butyryl-[acp] + Malonyl-[acyl-carrier protein] <=> 3-Oxohexanoyl-[acp] + CO2 + Acyl-carrier protein (R04952, EC 2.3.1.179, 2.3.1.41). Catalysed by 3-oxoacyl-[acyl-carrier-protein] synthase I: H2O77_13845, fabB; 3-oxoacyl-[acyl-carrier-protein] synthase II: fabF, H2O77_13860.
(6) 3-Oxohexanoyl-[acp] => (3R)-3-Hydroxyhexanoyl-[acyl-carrier protein]. (3R)-3-Hydroxyhexanoyl-[acyl-carrier protein] + NADP+ <=> 3-Oxohexanoyl-[acp] + NADPH + H+ (R04953, EC 1.1.1.100). Catalysed by 3-oxoacyl-[acyl-carrier protein] reductase: H2O77_01110, H2O77_04200, fabG, H2O77_10670, H2O77_13690.
(7) (3R)-3-Hydroxyhexanoyl-[acyl-carrier protein] => trans-Hex-2-enoyl-[acp]. (3R)-3-Hydroxyhexanoyl-[acyl-carrier protein] <=> trans-Hex-2-enoyl-[acp] + H2O (R04954, EC 4.2.1.59). Catalysed by 3-hydroxyacyl-[acyl-carrier protein] dehydratase / trans-2-decenoyl-[acyl-carrier protein] isomerase: fabA; 3-hydroxyacyl-[acyl-carrier-protein] dehydratase: fabZ.
(8) trans-Hex-2-enoyl-[acp] => Hexanoyl-[acp]. Hexanoyl-[acp] + NAD+ <=> trans-Hex-2-enoyl-[acp] + NADH + H+ (R04955, EC 1.3.1.9). Catalysed by enoyl-[acyl-carrier protein] reductase / trans-2-enoyl-CoA reductase (NAD+): H2O77_14735.
(9) Hexanoyl-[acp] + Malonyl-[acyl-carrier protein] => 3-Oxooctanoyl-[acp]. Hexanoyl-[acp] + Malonyl-[acyl-carrier protein] <=> 3-Oxooctanoyl-[acp] + CO2 + Acyl-carrier protein (R04957, EC 2.3.1.179, 2.3.1.41). Catalysed by 3-oxoacyl-[acyl-carrier-protein] synthase I: H2O77_13845, fabB; 3-oxoacyl-[acyl-carrier-protein] synthase II: fabF, H2O77_13860.
(10) 3-Oxooctanoyl-[acp] => (3R)-3-Hydroxyoctanoyl-[acyl-carrier protein]. (3R)-3-Hydroxyoctanoyl-[acyl-carrier protein] + NADP+ <=> 3-Oxooctanoyl-[acp] + NADPH + H+ (R04536, EC 1.1.1.100). Catalysed by 3-oxoacyl-[acyl-carrier protein] reductase: H2O77_01110, H2O77_04200, fabG, H2O77_10670, H2O77_13690.
(11) (3R)-3-Hydroxyoctanoyl-[acyl-carrier protein] => trans-Oct-2-enoyl-[acp]. (3R)-3-Hydroxyoctanoyl-[acyl-carrier protein] <=> trans-Oct-2-enoyl-[acp] + H2O (R04537, EC 4.2.1.59). Catalysed by 3-hydroxyacyl-[acyl-carrier protein] dehydratase / trans-2-decenoyl-[acyl-carrier protein] isomerase: fabA; 3-hydroxyacyl-[acyl-carrier-protein] dehydratase: fabZ.
(12) trans-Oct-2-enoyl-[acp] => Octanoyl-[acp]. Octanoyl-[acp] + NAD+ <=> trans-Oct-2-enoyl-[acp] + NADH + H+ (R04958, EC 1.3.1.9). Catalysed by enoyl-[acyl-carrier protein] reductase / trans-2-enoyl-CoA reductase (NAD+): H2O77_14735.
(13) Octanoyl-[acp] + Malonyl-[acyl-carrier protein] => 3-Oxodecanoyl-[acp]. Octanoyl-[acp] + Malonyl-[acyl-carrier protein] <=> 3-Oxodecanoyl-[acp] + CO2 + Acyl-carrier protein (R04960, EC 2.3.1.179, 2.3.1.41). Catalysed by 3-oxoacyl-[acyl-carrier-protein] synthase I: H2O77_13845, fabB; 3-oxoacyl-[acyl-carrier-protein] synthase II: fabF, H2O77_13860.
(14) 3-Oxodecanoyl-[acp] => (3R)-3-Hydroxydecanoyl-[acyl-carrier protein]. (3R)-3-Hydroxydecanoyl-[acyl-carrier protein] + NADP+ <=> 3-Oxodecanoyl-[acp] + NADPH (R04534, EC 1.1.1.100). Catalysed by 3-oxoacyl-[acyl-carrier protein] reductase: H2O77_01110, H2O77_04200, fabG, H2O77_10670, H2O77_13690.
(15) (3R)-3-Hydroxydecanoyl-[acyl-carrier protein] => trans-Dec-2-enoyl-[acp]. (3R)-3-Hydroxydecanoyl-[acyl-carrier protein] <=> trans-Dec-2-enoyl-[acp] + H2O (R04535, EC 4.2.1.59). Catalysed by 3-hydroxyacyl-[acyl-carrier protein] dehydratase / trans-2-decenoyl-[acyl-carrier protein] isomerase: fabA; 3-hydroxyacyl-[acyl-carrier-protein] dehydratase: fabZ.
(16) trans-Dec-2-enoyl-[acp] => Decanoyl-[acp]. Decanoyl-[acp] + NAD+ <=> trans-Dec-2-enoyl-[acp] + NADH + H+ (R04961, EC 1.3.1.9). Catalysed by enoyl-[acyl-carrier protein] reductase / trans-2-enoyl-CoA reductase (NAD+): H2O77_14735.
(17) Decanoyl-[acp] + Malonyl-[acyl-carrier protein] => 3-Oxododecanoyl-[acp]. Decanoyl-[acp] + Malonyl-[acyl-carrier protein] <=> 3-Oxododecanoyl-[acp] + CO2 + Acyl-carrier protein (R04963, EC 2.3.1.179, 2.3.1.41). Catalysed by 3-oxoacyl-[acyl-carrier-protein] synthase I: H2O77_13845, fabB; 3-oxoacyl-[acyl-carrier-protein] synthase II: fabF, H2O77_13860.
(18) 3-Oxododecanoyl-[acp] => (3R)-3-Hydroxydodecanoyl-[acyl-carrier protein]. (3R)-3-Hydroxydodecanoyl-[acyl-carrier protein] + NADP+ <=> 3-Oxododecanoyl-[acp] + NADPH + H+ (R04964, EC 1.1.1.100). Catalysed by 3-oxoacyl-[acyl-carrier protein] reductase: H2O77_01110, H2O77_04200, fabG, H2O77_10670, H2O77_13690.
(19) (3R)-3-Hydroxydodecanoyl-[acyl-carrier protein] => trans-Dodec-2-enoyl-[acp]. (3R)-3-Hydroxydodecanoyl-[acyl-carrier protein] <=> trans-Dodec-2-enoyl-[acp] + H2O (R04965, EC 4.2.1.59). Catalysed by 3-hydroxyacyl-[acyl-carrier protein] dehydratase / trans-2-decenoyl-[acyl-carrier protein] isomerase: fabA; 3-hydroxyacyl-[acyl-carrier-protein] dehydratase: fabZ.
(20) trans-Dodec-2-enoyl-[acp] => Dodecanoyl-[acyl-carrier protein]. Dodecanoyl-[acyl-carrier protein] + NAD+ <=> trans-Dodec-2-enoyl-[acp] + NADH + H+ (R04724, EC 1.3.1.9). Catalysed by enoyl-[acyl-carrier protein] reductase / trans-2-enoyl-CoA reductase (NAD+): H2O77_14735.
(21) Dodecanoyl-[acyl-carrier protein] + Malonyl-[acyl-carrier protein] => 3-Oxotetradecanoyl-[acp]. Dodecanoyl-[acyl-carrier protein] + Malonyl-[acyl-carrier protein] <=> 3-Oxotetradecanoyl-[acp] + CO2 + Acyl-carrier protein (R04726, EC 2.3.1.179, 2.3.1.41). Catalysed by 3-oxoacyl-[acyl-carrier-protein] synthase I: H2O77_13845, fabB; 3-oxoacyl-[acyl-carrier-protein] synthase II: fabF, H2O77_13860.
(22) 3-Oxotetradecanoyl-[acp] => (3R)-3-Hydroxytetradecanoyl-[acyl-carrier protein]. (3R)-3-Hydroxytetradecanoyl-[acyl-carrier protein] + NADP+ <=> 3-Oxotetradecanoyl-[acp] + NADPH + H+ (R04566, EC 1.1.1.100). Catalysed by 3-oxoacyl-[acyl-carrier protein] reductase: H2O77_01110, H2O77_04200, fabG, H2O77_10670, H2O77_13690.
(23) (3R)-3-Hydroxytetradecanoyl-[acyl-carrier protein] => trans-Tetradec-2-enoyl-[acp]. (3R)-3-Hydroxytetradecanoyl-[acyl-carrier protein] <=> trans-Tetradec-2-enoyl-[acp] + H2O (R04568, EC 4.2.1.59). Catalysed by 3-hydroxyacyl-[acyl-carrier protein] dehydratase / trans-2-decenoyl-[acyl-carrier protein] isomerase: fabA; 3-hydroxyacyl-[acyl-carrier-protein] dehydratase: fabZ.
(24) trans-Tetradec-2-enoyl-[acp] => Tetradecanoyl-[acp]. Tetradecanoyl-[acp] + NAD+ <=> trans-Tetradec-2-enoyl-[acp] + NADH + H+ (R04966, EC 1.3.1.9). Catalysed by enoyl-[acyl-carrier protein] reductase / trans-2-enoyl-CoA reductase (NAD+): H2O77_14735.
(25) Tetradecanoyl-[acp] + Malonyl-[acyl-carrier protein] => 3-Oxohexadecanoyl-[acp]. Tetradecanoyl-[acp] + Malonyl-[acyl-carrier protein] <=> 3-Oxohexadecanoyl-[acp] + CO2 + Acyl-carrier protein (R04968, EC 2.3.1.179, 2.3.1.41). Catalysed by 3-oxoacyl-[acyl-carrier-protein] synthase I: H2O77_13845, fabB; 3-oxoacyl-[acyl-carrier-protein] synthase II: fabF, H2O77_13860.
(26) 3-Oxohexadecanoyl-[acp] => (3R)-3-Hydroxypalmitoyl-[acyl-carrier protein]. (3R)-3-Hydroxypalmitoyl-[acyl-carrier protein] + NADP+ <=> 3-Oxohexadecanoyl-[acp] + NADPH + H+ (R04543, EC 1.1.1.100). Catalysed by 3-oxoacyl-[acyl-carrier protein] reductase: H2O77_01110, H2O77_04200, fabG, H2O77_10670, H2O77_13690.
(27) (3R)-3-Hydroxypalmitoyl-[acyl-carrier protein] => trans-Hexadec-2-enoyl-[acp]. (3R)-3-Hydroxypalmitoyl-[acyl-carrier protein] <=> trans-Hexadec-2-enoyl-[acp] + H2O (R04544, EC 4.2.1.59). Catalysed by 3-hydroxyacyl-[acyl-carrier protein] dehydratase / trans-2-decenoyl-[acyl-carrier protein] isomerase: fabA; 3-hydroxyacyl-[acyl-carrier-protein] dehydratase: fabZ.
(28) trans-Hexadec-2-enoyl-[acp] => Hexadecanoyl-[acp]. Hexadecanoyl-[acp] + NAD+ <=> trans-Hexadec-2-enoyl-[acp] + NADH + H+ (R04969, EC 1.3.1.9). Catalysed by enoyl-[acyl-carrier protein] reductase / trans-2-enoyl-CoA reductase (NAD+): H2O77_14735.

[Reaction sequence 2 (genes listed for only part of it)]
(1) Palmitoyl-CoA => trans-Hexadec-2-enoyl-CoA. Palmitoyl-CoA + FAD <=> trans-Hexadec-2-enoyl-CoA + FADH2 (R01279, EC 1.3.99.-). Catalysed by acyl-CoA dehydrogenase: H2O77_03140.
(2) trans-Hexadec-2-enoyl-CoA <=> (S)-3-Hydroxyhexadecanoyl-CoA. (S)-3-Hydroxyhexadecanoyl-CoA <=> trans-Hexadec-2-enoyl-CoA + H2O (R04738, EC 4.2.1.17). Catalysed by 3-hydroxyacyl-CoA dehydrogenase / enoyl-CoA hydratase / 3-hydroxybutyryl-CoA epimerase / enoyl-CoA isomerase: fadB (H2O77_02960).
(3) (S)-3-Hydroxyhexadecanoyl-CoA <=> 3-Oxopalmitoyl-CoA. (S)-3-Hydroxyhexadecanoyl-CoA + NAD+ <=> 3-Oxopalmitoyl-CoA + NADH + H+ (R04737, EC 1.1.1.35). Catalysed by 3-hydroxyacyl-CoA dehydrogenase / enoyl-CoA hydratase / 3-hydroxybutyryl-CoA epimerase / enoyl-CoA isomerase: fadB.
(4) 3-Oxopalmitoyl-CoA <=> Tetradecanoyl-CoA + Acetyl-CoA. Tetradecanoyl-CoA + Acetyl-CoA <=> CoA + 3-Oxopalmitoyl-CoA (R03991, EC 2.3.1.16). Catalysed by acetyl-CoA acyltransferase: fadA (H2O77_02965).
(5) Tetradecanoyl-CoA => trans-Tetradec-2-enoyl-CoA. Tetradecanoyl-CoA + FAD <=> trans-Tetradec-2-enoyl-CoA + FADH2 (R03990, EC 1.3.99.-). Catalysed by acyl-CoA dehydrogenase: H2O77_03140.
(6) trans-Tetradec-2-enoyl-CoA <=> (S)-3-Hydroxytetradecanoyl-CoA. (S)-3-Hydroxytetradecanoyl-CoA <=> trans-Tetradec-2-enoyl-CoA + H2O (R04740, EC 4.2.1.17). Catalysed by 3-hydroxyacyl-CoA dehydrogenase / enoyl-CoA hydratase / 3-hydroxybutyryl-CoA epimerase / enoyl-CoA isomerase: fadB.
(7) (S)-3-Hydroxytetradecanoyl-CoA <=> 3-Oxotetradecanoyl-CoA. (S)-3-Hydroxytetradecanoyl-CoA + NAD+ <=> 3-Oxotetradecanoyl-CoA + NADH (R04739, EC 1.1.1.35). Catalysed by 3-hydroxyacyl-CoA dehydrogenase / enoyl-CoA hydratase / 3-hydroxybutyryl-CoA epimerase / enoyl-CoA isomerase: fadB.
(8) 3-Oxotetradecanoyl-CoA <=> Lauroyl-CoA + Acetyl-CoA. Lauroyl-CoA + Acetyl-CoA <=> CoA + 3-Oxotetradecanoyl-CoA (R03858, EC 2.3.1.16). Catalysed by acetyl-CoA acyltransferase: fadA.
(9) Lauroyl-CoA => 2-trans-Dodecenoyl-CoA. Lauroyl-CoA + FAD <=> 2-trans-Dodecenoyl-CoA + FADH2 (R03857, EC 1.3.99.-). Catalysed by acyl-CoA dehydrogenase: H2O77_03140.
(10) 2-trans-Dodecenoyl-CoA <=> (S)-3-Hydroxydodecanoyl-CoA. (S)-3-Hydroxydodecanoyl-CoA <=> 2-trans-Dodecenoyl-CoA + H2O (R04170, EC 4.2.1.17). Catalysed by 3-hydroxyacyl-CoA dehydrogenase / enoyl-CoA hydratase / 3-hydroxybutyryl-CoA epimerase / enoyl-CoA isomerase: fadB.
(11) (S)-3-Hydroxydodecanoyl-CoA <=> 3-Oxododecanoyl-CoA. (S)-3-Hydroxydodecanoyl-CoA + NAD+ <=> 3-Oxododecanoyl-CoA + NADH + H+ (R04741, EC 1.1.1.35). Catalysed by 3-hydroxyacyl-CoA dehydrogenase / enoyl-CoA hydratase / 3-hydroxybutyryl-CoA epimerase / enoyl-CoA isomerase: fadB.
(12) 3-Oxododecanoyl-CoA <=> Decanoyl-CoA + Acetyl-CoA. Decanoyl-CoA + Acetyl-CoA <=> CoA + 3-Oxododecanoyl-CoA (R04742, EC 2.3.1.16). Catalysed by acetyl-CoA acyltransferase: fadA.
(13) Decanoyl-CoA => trans-Dec-2-enoyl-CoA. Decanoyl-CoA + FAD <=> trans-Dec-2-enoyl-CoA + FADH2 (R04754, EC 1.3.99.-). Catalysed by acyl-CoA dehydrogenase: H2O77_03140.
(14) trans-Dec-2-enoyl-CoA <=> (S)-Hydroxydecanoyl-CoA. (S)-Hydroxydecanoyl-CoA <=> trans-Dec-2-enoyl-CoA + H2O (R04744, EC 4.2.1.17). Catalysed by 3-hydroxyacyl-CoA dehydrogenase / enoyl-CoA hydratase / 3-hydroxybutyryl-CoA epimerase / enoyl-CoA isomerase: fadB.
(15) (S)-Hydroxydecanoyl-CoA <=> 3-Oxodecanoyl-CoA. Reaction R04743. No gene is listed for this step.
(16) 3-Oxodecanoyl-CoA <=> Octanoyl-CoA + Acetyl-CoA. Octanoyl-CoA + Acetyl-CoA <=> CoA + 3-Oxodecanoyl-CoA (R03778, EC 2.3.1.16). Catalysed by acetyl-CoA acyltransferase: fadA.
(17) Octanoyl-CoA => trans-Oct-2-enoyl-CoA. Octanoyl-CoA + FAD <=> trans-Oct-2-enoyl-CoA + FADH2 (R03777, EC 1.3.99.-). Catalysed by acyl-CoA dehydrogenase: H2O77_03140.
(18) trans-Oct-2-enoyl-CoA <=> (S)-3-Hydroxyoctanoyl-CoA. (S)-3-Hydroxyoctanoyl-CoA <=> trans-Oct-2-enoyl-CoA + H2O (R04746, EC 4.2.1.17). Catalysed by 3-hydroxyacyl-CoA dehydrogenase / enoyl-CoA hydratase / 3-hydroxybutyryl-CoA epimerase / enoyl-CoA isomerase: fadB.
(19) (S)-3-Hydroxyoctanoyl-CoA <=> 3-Oxooctanoyl-CoA. (S)-3-Hydroxyoctanoyl-CoA + NAD+ <=> 3-Oxooctanoyl-CoA + NADH + H+ (R04745, EC 1.1.1.35). Catalysed by 3-hydroxyacyl-CoA dehydrogenase / enoyl-CoA hydratase / 3-hydroxybutyryl-CoA epimerase / enoyl-CoA isomerase: fadB.
(20) 3-Oxooctanoyl-CoA <=> Hexanoyl-CoA + Acetyl-CoA. Hexanoyl-CoA + Acetyl-CoA <=> CoA + 3-Oxooctanoyl-CoA (R04747, EC 2.3.1.16). Catalysed by acetyl-CoA acyltransferase: fadA.
(21) Hexanoyl-CoA => trans-Hex-2-enoyl-CoA. Hexanoyl-CoA + FAD <=> trans-Hex-2-enoyl-CoA + FADH2 (R04751, EC 1.3.99.-). Catalysed by acyl-CoA dehydrogenase: H2O77_03140.
(22) trans-Hex-2-enoyl-CoA <=> (S)-Hydroxyhexanoyl-CoA. (S)-Hydroxyhexanoyl-CoA <=> trans-Hex-2-enoyl-CoA + H2O (R04749, EC 4.2.1.17). Catalysed by 3-hydroxyacyl-CoA dehydrogenase / enoyl-CoA hydratase / 3-hydroxybutyryl-CoA epimerase / enoyl-CoA isomerase: fadB.
(23) (S)-Hydroxyhexanoyl-CoA <=> 3-Oxohexanoyl-CoA. (S)-Hydroxyhexanoyl-CoA + NAD+ <=> 3-Oxohexanoyl-CoA + NADH + H+ (R04748, EC 1.1.1.35). Catalysed by 3-hydroxyacyl-CoA dehydrogenase / enoyl-CoA hydratase / 3-hydroxybutyryl-CoA epimerase / enoyl-CoA isomerase: fadB.
(24) 3-Oxohexanoyl-CoA <=> Butanoyl-CoA + Acetyl-CoA. Acetyl-CoA + Butanoyl-CoA <=> CoA + 3-Oxohexanoyl-CoA (R01177, EC 2.3.1.16, 2.3.1.9). Catalysed by acetyl-CoA C-acetyltransferase: H2O77_00770, H2O77_02750; acetyl-CoA acyltransferase: fadA.
(25) Butanoyl-CoA <=> Crotonoyl-CoA. Butanoyl-CoA + FAD <=> FADH2 + Crotonoyl-CoA (R01175, EC 1.3.99.-). Catalysed by acyl-CoA dehydrogenase: H2O77_03140.
(26) Crotonoyl-CoA <=> (S)-3-Hydroxybutanoyl-CoA. (S)-3-Hydroxybutanoyl-CoA <=> Crotonoyl-CoA + H2O (R03026, EC 4.2.1.17). Catalysed by 3-hydroxyacyl-CoA dehydrogenase / enoyl-CoA hydratase / 3-hydroxybutyryl-CoA epimerase / enoyl-CoA isomerase: fadB.
(27) (S)-3-Hydroxybutanoyl-CoA <=> Acetoacetyl-CoA. (S)-3-Hydroxybutanoyl-CoA + NAD+ <=> Acetoacetyl-CoA + NADH + H+ (R01975, EC 1.1.1.35). Catalysed by 3-hydroxyacyl-CoA dehydrogenase / enoyl-CoA hydratase / 3-hydroxybutyryl-CoA epimerase / enoyl-CoA isomerase: fadB.
(28) Acetoacetyl-CoA <=> Acetyl-CoA. 2 Acetyl-CoA <=> CoA + Acetoacetyl-CoA (R00238, EC 2.3.1.16, 2.3.1.9). Catalysed by acetyl-CoA C-acetyltransferase: H2O77_00770, H2O77_02750; acetyl-CoA acyltransferase: fadA.

[Reaction sequence 3 (genes listed for only part of it)]
(1) Acetyl-CoA => Malonyl-CoA. ATP + Acetyl-CoA + HCO3- <=> ADP + Orthophosphate + Malonyl-CoA (R00742, EC 6.4.1.2). Catalysed by acetyl-CoA carboxylase, biotin carboxylase subunit: accC (H2O77_04040); acetyl-CoA carboxylase carboxyl transferase subunit alpha: accA (H2O77_15910); acetyl-CoA carboxylase carboxyl transferase subunit beta: H2O77_05090; acetyl-CoA carboxylase biotin carboxyl carrier protein: H2O77_04045.
(2) Malonyl-CoA => Malonyl-[acyl-carrier protein]. Malonyl-CoA + Acyl-carrier protein <=> CoA + Malonyl-[acyl-carrier protein] (R01626, EC 2.3.1.39). Catalysed by [acyl-carrier-protein] S-malonyltransferase: fabD (H2O77_04450).
(3) From the substrate of step 1: Acetyl-CoA => Acetyl-[acyl-carrier protein]. Reaction R01624. No gene is listed for this step.
(4) Acetyl-[acyl-carrier protein] + Malonyl-[acyl-carrier protein] => Acetoacetyl-[acp]. Reaction R04355 (H2O77_13845, fabB, fabF, H2O77_13860), as in step 1 of reaction sequence 1.
Alternative to steps 3-4: Acetyl-CoA + Malonyl-[acyl-carrier protein] => Acetoacetyl-[acp]. Acetyl-CoA + Malonyl-[acyl-carrier protein] <=> Acetoacetyl-[acp] + CoA + CO2 (R10707, EC 2.3.1.180). Catalysed by acetoacetyl-[acyl-carrier protein] synthase: H2O77_15540.

[Further reactions]
Hexadecanoic acid => Palmitoyl-CoA. ATP + Hexadecanoic acid + CoA <=> AMP + Palmitoyl-CoA + Diphosphate (R01280, EC 6.2.1.3). Catalysed by long-chain-fatty-acid---CoA ligase: H2O77_02690, H2O77_08710.
Hexadecanoyl-[acp] => 3-Oxostearoyl-[acp]. Hexadecanoyl-[acp] + Malonyl-[acyl-carrier protein] <=> 3-Oxostearoyl-[acp] + Acyl-carrier protein + CO2 (R07762, EC 2.3.1.179, 2.3.1.41). Catalysed by 3-oxoacyl-[acyl-carrier-protein] synthase I: H2O77_13845, fabB; 3-oxoacyl-[acyl-carrier-protein] synthase II: fabF, H2O77_13860.
3-Oxostearoyl-[acp] => (3R)-3-Hydroxyoctadecanoyl-[acyl-carrier protein]. 3-Oxostearoyl-[acp] + NADPH + H+ <=> (3R)-3-Hydroxyoctadecanoyl-[acyl-carrier protein] + NADP+ (R07763, EC 1.1.1.100). Catalysed by 3-oxoacyl-[acyl-carrier protein] reductase: H2O77_01110, H2O77_04200, fabG, H2O77_10670, H2O77_13690.
(3R)-3-Hydroxyoctadecanoyl-[acyl-carrier protein] => (2E)-Octadecenoyl-[acp]. (3R)-3-Hydroxyoctadecanoyl-[acyl-carrier protein] <=> (2E)-Octadecenoyl-[acp] + H2O (R07764, EC 2.3.1.-, 4.2.1.-). Catalysed by 3-hydroxyacyl-[acyl-carrier-protein] dehydratase: fabZ.

This pathway is Fatty acid metabolism - Cobetia sp. 4B.
KEGG pathway cobb01212
Class: Pathway map

[Modules complete in this genome]
beta-Oxidation, acyl-CoA synthesis (M00086)
Fatty acid biosynthesis, initiation (M00082)
Fatty acid biosynthesis, elongation (M00083)
beta-Oxidation (M00087)
